One subsystem of AGORA2 Helicobacter pylori GAM83Bi, a genome-scale metabolic model of Helicobacter pylori GAM83Bi, version 2.01: 4 reactions and 4 genes.
Reactions are grouped by the subsystem they have in other AGORA2 strains.

- N6-(1,2-Dicarboxyethyl)-AMP <=> AMP + Fumarate in the cytoplasm. adenylsuccinate lyase (EC 4.3.2.2), encoded by HMPREF1427_RS10035 or WP_000893864.1 or HMPREF1427_RS10035 or WP_000893864.1. Rhea 16856; KEGG R01083; MetaNetX MNXR95493.
- (S)-2-[5-Amino-1-(5-phospho-D-ribosyl)imidazole-4-carboxamido]succinate <=> 5-Amino-1-(5-Phospho-D-ribosyl)imidazole-4-carboxamide + Fumarate in the cytoplasm. adenylosuccinate lyase (EC 4.3.2.2), encoded by HMPREF1427_RS10035 or WP_000893864.1 or WP_000893864.1 or HMPREF1427_RS10035. MetaNetX MNXR95494.
- ATP + Glycine + 5-Phospho-beta-D-ribosylamine => ADP + N1-(5-Phospho-D-ribosyl)glycinamide + H+ + phosphate in the cytoplasm. phosphoribosylglycinamide synthetase (EC 6.3.4.13), encoded by 1159055.3.76.peg. MetaNetX MNXR69784.
- ATP + 2-(Formamido)-N1-(5-phospho-D-ribosyl)acetamidine => ADP + 5-amino-1-(5-phospho-D-ribosyl)imidazole + 2 H+ + phosphate in the cytoplasm. phosphoribosylaminoimidazole synthase (EC 6.3.3.1), encoded by 1159055.3.212_11.peg. MetaNetX MNXR103157.

Subsystem: Purine synthesis